LPlantarum (Anna-cell/mimeco): ectoine biosynthesis
Organism: an organism or community that the file does not name
3 reactions and 3 genes.

1. ATP:L-aspartate 4-phosphotransferase, EC 2.7.2.4
   ATP + L-Aspartate <=> ADP + 4-Phospho-L-aspartate  (cytosol)
   Genes: WP_003641214.1

2. L-Aspartate-4-semialdehyde:NADP+ oxidoreductase (phosphorylating), EC 1.2.1.11
   Phosphate + NADP + L-Aspartate4-semialdehyde <=> H+ + NADPH + 4-Phospho-L-aspartate  (cytosol)
   Genes: WP_003642703.1

3. L-2,4-diaminobutyrate:2-oxoglutarate 4-aminotransferase, EC 2.6.1.76
   L-Glutamate + L-Aspartate4-semialdehyde <=> 2-Oxoglutarate + L-2,4-Diaminobutyrate  (cytosol)
   Genes: WP_003640457.1

Genes: WP_003641214.1, WP_003642703.1, WP_003640457.1